hemoglobin degradation in an organism or community that the file does not name
Subsystem of metacyc_16_0_correct_with_REVERSE (sthiele/pyasp), a genome-scale metabolic model of an organism or community that the file does not name. It holds 5 reactions.
The model file names no subsystems; reactions are grouped by the subsystem or pathway that their identifiers have in BiGG, VMH, KEGG or MetaCyc, so a group may be only a fragment of its pathway.

1. Fe3+:ferriprotoporphyrin IX ligase (beta-hematin-forming) (RXN-10785)
   2 ferriprotoporphyrin IX: C34H30N4O4Fe → beta-hematin: C68H60N8O8Fe2  (CCO-CYTOSOL)

2. RXN-11198
   beta-hematin: C68H60N8O8Fe2 → hemozoin: C272H240N32O32Fe8  (CCO-CYTOSOL)

3. falcipain (RXN-11197)
   a globin fragment: → a large peptide (20 AA):  (CCO-CYTOSOL)

4. RXN-11199
   a large peptide (20 AA): → a small peptide:  (CCO-CYTOSOL)

5. RXN-11200
   a small peptide: → a dipeptide:  (CCO-CYTOSOL)